Valine, leucine and isoleucine degradation in Bifidobacterium merycicum
Subsystem of 78345.0 (lanl/friendlyNets), a genome-scale metabolic model of Bifidobacterium merycicum. It holds 4 reactions and 2 genes.
The model file names no subsystems; reactions are grouped by the subsystem or pathway that their identifiers have in BiGG, VMH, KEGG or MetaCyc, so a group may be only a fragment of its pathway.

1. Propanoyl-CoA:carbon-dioxide ligase (ADP-forming), EC 6.4.1.3
   Propionyl-CoA + ATP + H2CO3 -> D-methylmalonyl-CoA + ADP + Phosphate + H+  (cytosol)
   Genes: KFI67967.1

2. L-Isoleucine:2-oxoglutarate aminotransferase, EC 2.6.1.42
   L-Isoleucine + 2-Oxoglutarate <-> 3MOP + L-Glutamate  (cytosol)
   Genes: KFI70896.1

3. L-Valine:2-oxoglutarate aminotransferase, EC 2.6.1.42, 2.6.1.6
   2-Oxoglutarate + L-Valine <-> L-Glutamate + 3-Methyl-2-oxobutanoate  (cytosol)
   Genes: KFI70896.1

4. L-Leucine:2-oxoglutarate aminotransferase, EC 2.6.1.42, 2.6.1.6, 2.6.1.67
   2-Oxoglutarate + L-Leucine <-> 4MOP + L-Glutamate  (cytosol)
   Genes: KFI70896.1

Genes: KFI67967.1, KFI70896.1